Cardiolipin Biosynthesis CL(15:0/i-18:0/22:0/i-24:0) (SMP0205361)

Organism: Homo sapiens
Category: Metabolite Pathway / Metabolic

Summary
Cardiolipin (CL) is an important component of the inner mitochondrial membrane where it constitutes about 20% of the total lipid composition. It is essential for the optimal function of numerous enzymes that are involved in mitochondrial energy metabolism (Wikipedia). Cardiolipin biosynthesis occurs mainly in the mitochondria, but there also exists an alternative synthesis route for CDP-diacylglycerol that takes place in the endoplasmic reticulum. This second route may supplement this pathway. All membrane-localized enzymes are coloured dark green in the image. First, dihydroxyacetone phosphate (or glycerone phosphate) from glycolysis is used by the cytosolic enzyme glycerol-3-phosphate dehydrogenase [NAD(+)] to synthesize sn-glycerol 3-phosphate. Second, the mitochondrial outer membrane enzyme glycerol-3-phosphate acyltransferase esterifies an acyl-group to the sn-1 position of sn-glycerol 3-phosphate to form 1-acyl-sn-glycerol 3-phosphate (lysophosphatidic acid or LPA). Third, the enzyme 1-acyl-sn-glycerol-3-phosphate acyltransferase converts LPA into phosphatidic acid (PA or 1,2-diacyl-sn-glycerol 3-phosphate) by esterifying an acyl-group to the sn-2 position of the glycerol backbone. PA is then transferred to the inner mitochondrial membrane to continue cardiolipin synthesis. Fourth, magnesium-dependent phosphatidate cytidylyltransferase catalyzes the conversion of PA into CDP-diacylglycerol. Fifth, CDP-diacylglycerol--glycerol-3-phosphate 3-phosphatidyltransferase synthesizes phosphatidylglycerophosphate (PGP). Sixth, phosphatidylglycerophosphatase and protein-tyrosine phosphatase dephosphorylates PGP to form phosphatidylglycerol (PG). Last, cardiolipin synthase catalyzes the synthesis of cardiolipin by transferring a phosphatidyl group from a second CDP-diacylglycerol to PG. It requires a divalent metal cation cofactor.

References
PMID 16678169, PMID 21173190, PMID 22409430, PMID 16460752, PMID 24549054, PMID 7772607, PMID 14702039, PMID 17974005